Pathway: Biosynthesis of secondary metabolites - Methanococcus maripaludis C7 (part 2 of 2)
KEGG pathway mmz01110
Organism: Methanococcus maripaludis C7 (Prokaryotes > Archaea > Methanobacteriota > Methanococcus)
Derived from the reference map by orthology, which does not show that the pathway is active here.

## Further reactions
Glycerone phosphate <=> sn-Glycerol 1-phosphate. sn-Glycerol 1-phosphate + NAD+ <=> Glycerone phosphate + NADH + H+ (R05679, EC 1.1.1.261). Catalysed by glycerol-1-phosphate dehydrogenase [NAD(P)+]: MmarC7_1225.
sn-Glycerol 1-phosphate <=> 3-(O-Geranylgeranyl)-sn-glycerol 1-phosphate. Geranylgeranyl diphosphate + sn-Glycerol 1-phosphate <=> Diphosphate + 3-(O-Geranylgeranyl)-sn-glycerol 1-phosphate (R04158, EC 2.5.1.41). Catalysed by phosphoglycerol geranylgeranyltransferase: MmarC7_1004.
3-(O-Geranylgeranyl)-sn-glycerol 1-phosphate <=> 2,3-Bis-(O-geranylgeranyl)-sn-glycerol 1-phosphate. Geranylgeranyl diphosphate + 3-(O-Geranylgeranyl)-sn-glycerol 1-phosphate <=> Diphosphate + 2,3-Bis-(O-geranylgeranyl)-sn-glycerol 1-phosphate (R04520, EC 2.5.1.42). Catalysed by geranylgeranylglycerol-phosphate geranylgeranyltransferase: MmarC7_0950.
2,3-Bis-(O-geranylgeranyl)-sn-glycerol 1-phosphate <=> CDP-2,3-bis-(O-geranylgeranyl)-sn-glycerol. CTP + 2,3-Bis-(O-geranylgeranyl)-sn-glycerol 1-phosphate <=> Diphosphate + CDP-2,3-bis-(O-geranylgeranyl)-sn-glycerol (R08966, EC 2.7.7.67). Catalysed by CDP-2,3-bis-(O-geranylgeranyl)-sn-glycerol synthase: MmarC7_0973.
CDP-2,3-bis-(O-geranylgeranyl)-sn-glycerol <=> 2,3-Bis-(O-geranylgeranyl)-sn-glycero-1-phospho-L-serine. CDP-2,3-bis-(O-geranylgeranyl)-sn-glycerol + L-Serine <=> CMP + 2,3-Bis-(O-geranylgeranyl)-sn-glycero-1-phospho-L-serine (R10255, EC 2.7.8.38). Catalysed by archaetidylserine synthase: MmarC7_0419.
2,3-Bis-(O-geranylgeranyl)-sn-glycerol 1-phosphate <=> 2,3-Bis-(O-phytanyl)-sn-glycerol 1-phosphate. 2,3-Bis-(O-phytanyl)-sn-glycerol 1-phosphate + 8 NAD+ <=> 2,3-Bis-(O-geranylgeranyl)-sn-glycerol 1-phosphate + 8 NADH + 8 H+ (R10325, EC 1.3.1.101). Catalysed by digeranylgeranylglycerophospholipid reductase: MmarC7_1386.
2,3-Bis-(O-geranylgeranyl)-sn-glycerol 1-phosphate <=> 2,3-Bis-(O-phytanyl)-sn-glycerol 1-phosphate. 2,3-Bis-(O-phytanyl)-sn-glycerol 1-phosphate + 8 NADP+ <=> 2,3-Bis-(O-geranylgeranyl)-sn-glycerol 1-phosphate + 8 NADPH + 8 H+ (R10326, EC 1.3.1.101). Catalysed by digeranylgeranylglycerophospholipid reductase: MmarC7_1386.
2,3-Bis-(O-geranylgeranyl)-sn-glycerol 1-phosphate <=> 2,3-Bis-(O-phytanyl)-sn-glycerol 1-phosphate. 2,3-Bis-(O-phytanyl)-sn-glycerol 1-phosphate + Acceptor <=> 2,3-Bis-(O-geranylgeranyl)-sn-glycerol 1-phosphate + Reduced acceptor (R10331, EC 1.3.7.11). Catalysed by digeranylgeranylglycerophospholipid reductase: MmarC7_1386.
Glycerone phosphate <=> sn-Glycerol 1-phosphate. sn-Glycerol 1-phosphate + NADP+ <=> Glycerone phosphate + NADPH + H+ (R05680, EC 1.1.1.261). Catalysed by glycerol-1-phosphate dehydrogenase [NAD(P)+]: MmarC7_1225.
Pyruvate <=> Phosphoenolpyruvate. ATP + Pyruvate + H2O <=> AMP + Phosphoenolpyruvate + Orthophosphate (R00199, EC 2.7.9.2). Catalysed by pyruvate, water dikinase: MmarC7_0346.
Pyruvate <=> Phosphoenolpyruvate. ATP + Pyruvate <=> ADP + Phosphoenolpyruvate (R00200, EC 2.7.1.40). Catalysed by pyruvate kinase: MmarC7_0853.
Pyruvate <=> Acetyl-CoA. Pyruvate + CoA + NAD+ <=> Acetyl-CoA + CO2 + NADH + H+ (R00209, EC 1.2.1.104). Catalysed by dihydrolipoyl dehydrogenase: MmarC7_0577.
Pyruvate <=> Acetyl-CoA. 2 Reduced ferredoxin + Acetyl-CoA + CO2 + 2 H+ <=> 2 Oxidized ferredoxin + Pyruvate + CoA (R01196, EC 1.2.7.1, 1.2.7.11). Catalysed by pyruvate ferredoxin oxidoreductase alpha subunit: MmarC7_0749; pyruvate ferredoxin oxidoreductase beta subunit: MmarC7_0748; pyruvate ferredoxin oxidoreductase delta subunit: MmarC7_0750; pyruvate ferredoxin oxidoreductase gamma subunit: MmarC7_0751; 2-oxoglutarate/2-oxoacid ferredoxin oxidoreductase subunit alpha: MmarC7_1000, MmarC7_1308; 2-oxoglutarate/2-oxoacid ferredoxin oxidoreductase subunit beta: MmarC7_0561, MmarC7_1307.
4-Coumarate <=> 4-Hydroxystyrene. 4-Coumarate <=> 4-Hydroxystyrene + CO2 (R02952, EC 4.1.1.102). Catalysed by flavin prenyltransferase: MmarC7_0800.
L-Tyrosine <=> 3-(4-Hydroxyphenyl)pyruvate. L-Tyrosine + 2-Oxoglutarate <=> 3-(4-Hydroxyphenyl)pyruvate + L-Glutamate (R00734, EC 2.6.1.1, 2.6.1.9). Catalysed by aspartate aminotransferase: MmarC7_0325; histidinol-phosphate aminotransferase: MmarC7_0463.
L-Tyrosine <=> Tyramine. L-Tyrosine <=> Tyramine + CO2 (R00736, EC 4.1.1.25). Catalysed by tyrosine decarboxylase / aspartate 1-decarboxylase: MmarC7_1130.
(S)-2-Acetolactate <=> (R)-Acetoin. (S)-2-Acetolactate <=> (R)-Acetoin + CO2 (R02948, EC 4.1.1.5). Catalysed by acetolactate decarboxylase: MmarC7_1636.
L-Valine <=> 3-Methyl-2-oxobutanoic acid. L-Valine + Pyruvate <=> 3-Methyl-2-oxobutanoic acid + L-Alanine (R01215, EC 2.6.1.66). Catalysed by alanine-synthesizing transaminase: MmarC7_0641.
2-Oxoglutarate <=> (R)-2-Hydroxybutane-1,2,4-tricarboxylate. Acetyl-CoA + H2O + 2-Oxoglutarate <=> (R)-2-Hydroxybutane-1,2,4-tricarboxylate + CoA (R00271, EC 2.3.3.14). Catalysed by methanogen homocitrate synthase: MmarC7_1153.
(R)-2-Hydroxybutane-1,2,4-tricarboxylate <=> (Z)-But-1-ene-1,2,4-tricarboxylate. (R)-2-Hydroxybutane-1,2,4-tricarboxylate <=> (Z)-But-1-ene-1,2,4-tricarboxylate + H2O (R03444, EC 4.2.1.114). Catalysed by methanogen homoaconitase large subunit: MmarC7_0724; methanogen homoaconitase small subunit: MmarC7_1379.
2-Oxoglutarate <=> Succinyl-CoA. 2 Reduced ferredoxin + Succinyl-CoA + CO2 + 2 H+ <=> 2 Oxidized ferredoxin + 2-Oxoglutarate + CoA (R01197, EC 1.2.7.11, 1.2.7.3). Catalysed by 2-oxoglutarate/2-oxoacid ferredoxin oxidoreductase subunit alpha: MmarC7_1000, MmarC7_1308; 2-oxoglutarate/2-oxoacid ferredoxin oxidoreductase subunit beta: MmarC7_0561, MmarC7_1307; 2-oxoglutarate ferredoxin oxidoreductase subunit delta: MmarC7_0962; 2-oxoglutarate ferredoxin oxidoreductase subunit gamma: MmarC7_0560.
2-Oxoglutarate <=> Succinyl-CoA. 2-Oxoglutarate + CoA + NAD+ <=> Succinyl-CoA + CO2 + NADH + H+ (R08549, EC 1.2.1.105). Catalysed by dihydrolipoyl dehydrogenase: MmarC7_0577.
L-Glutamate <=> N-Acetyl-L-glutamate. Acetyl-CoA + L-Glutamate <=> CoA + N-Acetyl-L-glutamate (R00259, EC 2.3.1.1). Catalysed by glutamate N-acetyltransferase / amino-acid N-acetyltransferase: MmarC7_0145.
N-Acetyl-L-glutamate <=> N-Acetyl-L-glutamate 5-phosphate. ATP + N-Acetyl-L-glutamate <=> ADP + N-Acetyl-L-glutamate 5-phosphate (R02649, EC 2.7.2.8). Catalysed by acetylglutamate kinase: MmarC7_1060.
Uroporphyrinogen I <=> Coproporphyrinogen I. Uroporphyrinogen I <=> Coproporphyrinogen I + 4 CO2 (R04972, EC 4.1.1.37). Catalysed by uroporphyrinogen decarboxylase: MmarC7_0076.
3-Phospho-D-glycerate <=> 3-Phospho-D-glyceroyl phosphate. ATP + 3-Phospho-D-glycerate <=> ADP + 3-Phospho-D-glyceroyl phosphate (R01512, EC 2.7.2.3). Catalysed by phosphoglycerate kinase: MmarC7_0780.
3-Phospho-D-glycerate <=> 3-Phosphonooxypyruvate. 3-Phospho-D-glycerate + NAD+ <=> 3-Phosphonooxypyruvate + NADH + H+ (R01513, EC 1.1.1.95). Catalysed by D-3-phosphoglycerate dehydrogenase / 2-oxoglutarate reductase: MmarC7_0835.
L-Serine <=> O-Phospho-L-serine. O-Phospho-L-serine + H2O <=> L-Serine + Orthophosphate (R00582, EC 3.1.3.3). Catalysed by phosphoserine phosphatase: MmarC7_1560.
2-(2'-Methylthio)ethylmalic acid <=> 3-(2'-Methylthio)ethylmalic acid (R08620, EC 4.2.1.170). Catalysed by 3-isopropylmalate/(R)-2-methylmalate dehydratase large subunit: MmarC7_0399.
2-Oxo-5-methylthiopentanoic acid <=> Homomethionine. 2-Oxo-5-methylthiopentanoic acid + L-Amino acid <=> Homomethionine + 2-Oxo acid (R08622, EC 2.6.1.-). Catalysed by branched-chain amino acid aminotransferase: MmarC7_1131.
L-Homocysteine <=> L-Methionine. 5-Methyltetrahydropteroyltri-L-glutamate + L-Homocysteine <=> Tetrahydropteroyltri-L-glutamate + L-Methionine (R04405, EC 2.1.1.14). Catalysed by 5-methyltetrahydropteroyltriglutamate--homocysteine methyltransferase: MmarC7_1399.
2-Phospho-D-glycerate <=> Phosphoenolpyruvate. 2-Phospho-D-glycerate <=> Phosphoenolpyruvate + H2O (R00658, EC 4.2.1.11). Catalysed by enolase 1/2/3: MmarC7_1394.
2-Phospho-D-glycerate <=> 3-Phospho-D-glycerate (R01518, EC 5.4.2.12). Catalysed by 2,3-bisphosphoglycerate-independent phosphoglycerate mutase: MmarC7_0684, MmarC7_1111, MmarC7_1620.
Ammonia <=> L-Glutamine. L-Glutamine + H2O <=> L-Glutamate + Ammonia (R00256, EC 3.5.1.2, 6.3.5.5). Catalysed by carbamoyl-phosphate synthase large subunit: MmarC7_0255; carbamoyl-phosphate synthase small subunit: MmarC7_0836; phosphoribosylformylglycinamidine synthase subunit PurQ / glutaminase: MmarC7_1178.
ADP <=> ATP. ATP + NDP <=> ADP + Nucleoside triphosphate (R00331, EC 2.7.4.6). Catalysed by nucleoside-diphosphate kinase: MmarC7_1286.
N-Acetyl-L-glutamate 5-semialdehyde <=> N-Acetyl-L-glutamate 5-phosphate. N-Acetyl-L-glutamate 5-semialdehyde + Orthophosphate + NADP+ <=> N-Acetyl-L-glutamate 5-phosphate + NADPH + H+ (R03443, EC 1.2.1.38). Catalysed by N-acetyl-gamma-glutamyl-phosphate reductase: MmarC7_1115.
S-Adenosylmethioninamine + Putrescine <=> Spermidine. S-Adenosylmethioninamine + Putrescine <=> 5'-Methylthioadenosine + Spermidine (R01920, EC 2.5.1.16). Catalysed by spermidine synthase: MmarC7_0831.
D-Ribulose 5-phosphate <=> D-Xylulose 5-phosphate (R01529, EC 5.1.3.1). Catalysed by ribulose-phosphate 3-epimerase: MmarC7_0366.
D-Fructose 1,6-bisphosphate <=> Glycerone phosphate + D-Glyceraldehyde 3-phosphate (R01068, EC 4.1.2.13). Catalysed by fructose 1,6-bisphosphate aldolase/phosphatase: MmarC7_1319; fructose-bisphosphate aldolase / 6-deoxy-5-ketofructose 1-phosphate synthase: MmarC7_1296; fructose-bisphosphate aldolase / 2-amino-3,7-dideoxy-D-threo-hept-6-ulosonate synthase: MmarC7_1710.
D-Glyceraldehyde 3-phosphate <=> Glycerone phosphate (R01015, EC 5.3.1.1). Catalysed by triosephosphate isomerase (TIM): MmarC7_1711.
D-Glyceraldehyde 3-phosphate <=> 3-Phospho-D-glyceroyl phosphate. D-Glyceraldehyde 3-phosphate + Orthophosphate + NAD+ <=> 3-Phospho-D-glyceroyl phosphate + NADH + H+ (R01061, EC 1.2.1.59). Catalysed by glyceraldehyde-3-phosphate dehydrogenase (NAD(P)+) (phosphorylating): MmarC7_1327.
D-Glyceraldehyde 3-phosphate <=> 3-Phospho-D-glyceroyl phosphate. D-Glyceraldehyde 3-phosphate + Orthophosphate + NADP+ <=> 3-Phospho-D-glyceroyl phosphate + NADPH + H+ (R01063, EC 1.2.1.59). Catalysed by glyceraldehyde-3-phosphate dehydrogenase (NAD(P)+) (phosphorylating): MmarC7_1327.
D-Glyceraldehyde 3-phosphate + D-Fructose 6-phosphate <=> D-Erythrose 4-phosphate + D-Xylulose 5-phosphate. D-Fructose 6-phosphate + D-Glyceraldehyde 3-phosphate <=> D-Erythrose 4-phosphate + D-Xylulose 5-phosphate (R01067, EC 2.2.1.1). Catalysed by transketolase: MmarC7_0365, MmarC7_0367.
D-Glyceraldehyde 3-phosphate + Sedoheptulose 7-phosphate <=> D-Xylulose 5-phosphate + D-Ribose 5-phosphate. Sedoheptulose 7-phosphate + D-Glyceraldehyde 3-phosphate <=> D-Ribose 5-phosphate + D-Xylulose 5-phosphate (R01641, EC 2.2.1.1). Catalysed by transketolase: MmarC7_0365, MmarC7_0367.
D-Ribose 5-phosphate <=> 5-Phospho-alpha-D-ribose 1-diphosphate. ATP + D-Ribose 5-phosphate <=> AMP + 5-Phospho-alpha-D-ribose 1-diphosphate (R01049, EC 2.7.6.1). Catalysed by ribose-phosphate pyrophosphokinase: MmarC7_1408.
D-Ribose 5-phosphate <=> D-Ribulose 5-phosphate (R01056, EC 5.3.1.6). Catalysed by ribose 5-phosphate isomerase A: MmarC7_0436.
D-Glyceraldehyde 3-phosphate + Sedoheptulose 7-phosphate <=> D-Erythrose 4-phosphate + D-Fructose 6-phosphate. Sedoheptulose 7-phosphate + D-Glyceraldehyde 3-phosphate <=> D-Erythrose 4-phosphate + D-Fructose 6-phosphate (R08575, EC 2.2.1.2). Catalysed by transaldolase: MmarC7_0553.
D-Fructose 6-phosphate <=> D-Fructose 1,6-bisphosphate. D-Fructose 1,6-bisphosphate + H2O <=> D-Fructose 6-phosphate + Orthophosphate (R00762, EC 3.1.3.11). Catalysed by fructose 1,6-bisphosphate aldolase/phosphatase: MmarC7_1319.
D-Fructose 1,6-bisphosphate <=> 6-Deoxy-5-ketofructose 1-phosphate. Methylglyoxal + D-Fructose 1,6-bisphosphate <=> D-Glyceraldehyde 3-phosphate + 6-Deoxy-5-ketofructose 1-phosphate (R10049, EC 2.2.1.11). Catalysed by fructose-bisphosphate aldolase / 6-deoxy-5-ketofructose 1-phosphate synthase: MmarC7_1296.
L-Aspartate 4-semialdehyde + 6-Deoxy-5-ketofructose 1-phosphate <=> 2-Amino-3,7-dideoxy-D-threo-hept-6-ulosonic acid. L-Aspartate 4-semialdehyde + 6-Deoxy-5-ketofructose 1-phosphate <=> 2-Amino-3,7-dideoxy-D-threo-hept-6-ulosonic acid + Hydroxypyruvaldehyde phosphate (R08568, EC 2.2.1.10). Catalysed by fructose-bisphosphate aldolase / 2-amino-3,7-dideoxy-D-threo-hept-6-ulosonate synthase: MmarC7_1710.
2-Amino-3,7-dideoxy-D-threo-hept-6-ulosonic acid <=> 3-Dehydroquinate. 2-Amino-3,7-dideoxy-D-threo-hept-6-ulosonic acid + H2O + NAD+ <=> 3-Dehydroquinate + Ammonia + NADH + H+ (R08569, EC 1.4.1.24). Catalysed by 3-dehydroquinate synthase II: MmarC7_1003.
D-Fructose 6-phosphate <=> D-Fructose 1,6-bisphosphate. ADP + D-Fructose 6-phosphate <=> AMP + D-Fructose 1,6-bisphosphate (R05805, EC 2.7.1.146). Catalysed by ADP-dependent phosphofructokinase/glucokinase: MmarC7_0541.
L-2-Aminoadipate <=> 2-Oxoadipate. L-2-Aminoadipate + 2-Oxoglutarate <=> 2-Oxoadipate + L-Glutamate (R01939, EC 2.6.1.39). Catalysed by 2-aminoadipate transaminase: MmarC7_1095.
2-Oxoadipate <=> Glutaryl-CoA. 2-Oxoadipate + CoA + NAD+ <=> Glutaryl-CoA + CO2 + NADH + H+ (R01933, EC 1.2.1.-). Catalysed by dihydrolipoyl dehydrogenase: MmarC7_0577.
Sirohydrochlorin <=> Nickel-sirohydrochlorin. Sirohydrochlorin + Nickel(2+) <=> Nickel-sirohydrochlorin + 2 H+ (R11626, EC 4.99.1.11). Catalysed by sirohydrochlorin cobalto/nickelchelatase: MmarC7_1164.
Nickel-sirohydrochlorin a,c-diamide <=> 15,17(3)-Seco-F430-17(3)-acid. ATP + Nickel-sirohydrochlorin a,c-diamide + 3 Reduced acceptor + H2O <=> ADP + Orthophosphate + 15,17(3)-Seco-F430-17(3)-acid + 3 Acceptor (R11628, EC 6.3.3.7). Catalysed by Ni-sirohydrochlorin a,c-diamide reductive cyclase subunit CfbD: MmarC7_1425.
15,17(3)-Seco-F430-17(3)-acid <=> Coenzyme F430. 15,17(3)-Seco-F430-17(3)-acid + ATP <=> Coenzyme F430 + ADP + Orthophosphate (R11629, EC 6.4.1.9). Catalysed by coenzyme F430 synthetase: MmarC7_1173.
Indole <=> L-Tryptophan. L-Serine + Indole <=> L-Tryptophan + H2O (R00674, EC 4.2.1.20). Catalysed by tryptophan synthase alpha chain: MmarC7_0244; tryptophan synthase beta chain: MmarC7_0245.
S-Adenosyl-L-methionine <=> S-Adenosylmethioninamine. S-Adenosyl-L-methionine + H+ <=> S-Adenosylmethioninamine + CO2 (R00178, EC 4.1.1.50). Catalysed by S-adenosylmethionine decarboxylase: MmarC7_0830.
L-Arginine <=> Agmatine. L-Arginine <=> Agmatine + CO2 (R00566, EC 4.1.1.19). Catalysed by arginine decarboxylase: MmarC7_0829.
Agmatine <=> Putrescine. Agmatine + H2O <=> Putrescine + Urea (R01157, EC 3.5.3.11). Catalysed by agmatinase: MmarC7_0832.
Prephenate <=> 3-(4-Hydroxyphenyl)pyruvate. Prephenate + NAD+ <=> 3-(4-Hydroxyphenyl)pyruvate + CO2 + NADH + H+ (R01728, EC 1.3.1.12). Catalysed by prephenate dehydrogenase: MmarC7_0760.
(S)-Malate <=> Fumarate. (S)-Malate <=> Fumarate + H2O (R01082, EC 4.2.1.2). Catalysed by fumarate hydratase subunit alpha: MmarC7_1129; fumarate hydratase subunit beta: MmarC7_0796.
alpha-D-Glucose 6-phosphate <=> beta-D-Glucose 6-phosphate (R02739, EC 5.3.1.9). Catalysed by glucose-6-phosphate isomerase: MmarC7_0540.
alpha-D-Glucose 6-phosphate <=> beta-D-Fructose 6-phosphate (R02740, EC 5.3.1.9). Catalysed by glucose-6-phosphate isomerase: MmarC7_0540.
alpha-D-Glucose 6-phosphate <=> D-Fructose 6-phosphate (R13199, EC 5.3.1.9). Catalysed by glucose-6-phosphate isomerase: MmarC7_0540.
D-Glucose 6-phosphate <=> D-Fructose 6-phosphate (R00771, EC 5.3.1.9). Catalysed by glucose-6-phosphate isomerase: MmarC7_0540.
Starch <=> D-Glucose 1-phosphate. Starch + Orthophosphate <=> Amylose + D-Glucose 1-phosphate (R02111, EC 2.4.1.1). Catalysed by glycogen phosphorylase: MmarC7_0467.
Starch <=> Maltose + Dextrin. Starch <=> Dextrin + Maltose (R02112, EC 3.2.1.1). Catalysed by alpha-amylase: MmarC7_0536.
Maltodextrin <=> Maltose. Maltodextrin + H2O <=> Maltose (R11262, EC 3.2.1.1). Catalysed by alpha-amylase: MmarC7_0536.
Succinate <=> Succinyl-CoA. ATP + Succinate + CoA <=> ADP + Orthophosphate + Succinyl-CoA (R00405, EC 6.2.1.5). Catalysed by succinyl-CoA synthetase alpha subunit: MmarC7_0202; succinyl-CoA synthetase beta subunit: MmarC7_0357.
Succinate <=> Fumarate. Fumarate + Coenzyme M + Coenzyme B <=> Succinate + Coenzyme M 7-mercaptoheptanoylthreonine-phosphate heterodisulfide (R10660, EC 1.3.4.1). Catalysed by fumarate reductase (CoM/CoB) subunit A: MmarC7_0522; fumarate reductase (CoM/CoB) subunit B: MmarC7_0320.
Aminofructose 6-phosphate <=> Iminoerythrose 4-phosphate. Aminofructose 6-phosphate + D-Ribose 5-phosphate <=> Iminoerythrose 4-phosphate + Sedoheptulose 7-phosphate (R06590, EC 2.2.1.1). Catalysed by transketolase: MmarC7_0365, MmarC7_0367.
AMP <=> ADP. ATP + AMP <=> 2 ADP (R00127, EC 2.7.4.3). Catalysed by adenylate kinase: MmarC7_0285; adenylate kinase: MmarC7_0782.
IMP <=> 1-(5'-Phosphoribosyl)-5-formamido-4-imidazolecarboxamide. IMP + H2O <=> 1-(5'-Phosphoribosyl)-5-formamido-4-imidazolecarboxamide (R01127, EC 3.5.4.10). Catalysed by IMP cyclohydrolase: MmarC7_0555.
IMP <=> Xanthosine 5'-phosphate. IMP + NAD+ + H2O <=> Xanthosine 5'-phosphate + NADH + H+ (R01130, EC 1.1.1.205). Catalysed by IMP dehydrogenase: MmarC7_1132.
Xanthosine 5'-phosphate <=> Xanthosine. Xanthosine 5'-phosphate + H2O <=> Xanthosine + Orthophosphate (R02719, EC 3.1.3.5). Catalysed by 5'/3'-nucleotidase: MmarC7_0305.
L-Asparagine <=> L-Aspartate. ATP + L-Aspartate + L-Glutamine + H2O <=> AMP + Diphosphate + L-Asparagine + L-Glutamate (R00578, EC 6.3.5.4). Catalysed by asparagine synthase (glutamine-hydrolysing): MmarC7_0165.
5-Phosphoribosylamine <=> 5-Phospho-alpha-D-ribose 1-diphosphate. 5-Phosphoribosylamine + Diphosphate + L-Glutamate <=> L-Glutamine + 5-Phospho-alpha-D-ribose 1-diphosphate + H2O (R01072, EC 2.4.2.14). Catalysed by amidophosphoribosyltransferase: MmarC7_0396.
L-Leucine <=> 4-Methyl-2-oxopentanoate. L-Leucine + 2-Oxoglutarate <=> 4-Methyl-2-oxopentanoate + L-Glutamate (R01090, EC 2.6.1.42). Catalysed by branched-chain amino acid aminotransferase: MmarC7_1131.
beta-D-Glucose <=> beta-D-Glucose 6-phosphate. beta-D-Glucose + ADP <=> beta-D-Glucose 6-phosphate + AMP (R09086, EC 2.7.1.147). Catalysed by ADP-dependent phosphofructokinase/glucokinase: MmarC7_0541.
Homoisocitrate <=> 2-Oxoadipate. Homoisocitrate + NAD+ <=> 2-Oxoadipate + CO2 + NADH + H+ (R01934, EC 1.1.1.87). Catalysed by methanogen homoisocitrate dehydrogenase: MmarC7_0128.
N-Acetylornithine <=> N-Acetyl-L-glutamate 5-semialdehyde. N-Acetylornithine + 2-Oxoglutarate <=> N-Acetyl-L-glutamate 5-semialdehyde + L-Glutamate (R02283, EC 2.6.1.11). Catalysed by acetylornithine/N-succinyldiaminopimelate aminotransferase: MmarC7_0353.
5-Phosphoribosylamine <=> 5'-Phosphoribosylglycinamide. ATP + 5-Phosphoribosylamine + Glycine <=> ADP + Orthophosphate + 5'-Phosphoribosylglycinamide (R04144, EC 6.3.4.13). Catalysed by phosphoribosylamine---glycine ligase: MmarC7_1390.
5'-Phosphoribosyl-N-formylglycinamide <=> 2-(Formamido)-N1-(5'-phosphoribosyl)acetamidine. ATP + 5'-Phosphoribosyl-N-formylglycinamide + L-Glutamine + H2O <=> ADP + Orthophosphate + 2-(Formamido)-N1-(5'-phosphoribosyl)acetamidine + L-Glutamate (R04463, EC 6.3.5.3). Catalysed by phosphoribosylformylglycinamidine synthase subunit PurQ / glutaminase: MmarC7_1178; phosphoribosylformylglycinamidine synthase subunit PurSL: MmarC7_1179.
2-(Formamido)-N1-(5'-phosphoribosyl)acetamidine <=> Aminoimidazole ribotide. ATP + 2-(Formamido)-N1-(5'-phosphoribosyl)acetamidine <=> ADP + Orthophosphate + Aminoimidazole ribotide (R04208, EC 6.3.3.1). Catalysed by phosphoribosylformylglycinamidine cyclo-ligase: MmarC7_0500.
5-Carboxyamino-1-(5-phospho-D-ribosyl)imidazole <=> 1-(5-Phospho-D-ribosyl)-5-amino-4-imidazolecarboxylate (R07405, EC 5.4.99.18). Catalysed by 5-(carboxyamino)imidazole ribonucleotide mutase: MmarC7_1285.
1-(5-Phospho-D-ribosyl)-5-amino-4-imidazolecarboxylate <=> 1-(5'-Phosphoribosyl)-5-amino-4-(N-succinocarboxamide)-imidazole. ATP + 1-(5-Phospho-D-ribosyl)-5-amino-4-imidazolecarboxylate + L-Aspartate <=> ADP + Orthophosphate + 1-(5'-Phosphoribosyl)-5-amino-4-(N-succinocarboxamide)-imidazole (R04591, EC 6.3.2.6). Catalysed by phosphoribosylaminoimidazole-succinocarboxamide synthase: MmarC7_1559.
1-(5'-Phosphoribosyl)-5-amino-4-(N-succinocarboxamide)-imidazole <=> 1-(5'-Phosphoribosyl)-5-amino-4-imidazolecarboxamide. 1-(5'-Phosphoribosyl)-5-amino-4-(N-succinocarboxamide)-imidazole <=> Fumarate + 1-(5'-Phosphoribosyl)-5-amino-4-imidazolecarboxamide (R04559, EC 4.3.2.2). Catalysed by adenylosuccinate lyase: MmarC7_0216.
1-(5'-Phosphoribosyl)-5-amino-4-imidazolecarboxamide <=> 1-(5'-Phosphoribosyl)-5-formamido-4-imidazolecarboxamide. Formate + ATP + 1-(5'-Phosphoribosyl)-5-amino-4-imidazolecarboxamide <=> ADP + Orthophosphate + 1-(5'-Phosphoribosyl)-5-formamido-4-imidazolecarboxamide (R06975, EC 6.3.4.23). Catalysed by 5-formaminoimidazole-4-carboxamide-1-(beta)-D-ribofuranosyl 5'-monophosphate synthetase: MmarC7_0618.
5'-Phosphoribosylglycinamide <=> 5'-Phosphoribosyl-N-formylglycinamide. Formate + ATP + 5'-Phosphoribosylglycinamide <=> ADP + Orthophosphate + 5'-Phosphoribosyl-N-formylglycinamide (R06974, EC 6.3.1.21). Catalysed by phosphoribosylglycinamide formyltransferase 2: MmarC7_1122.
Homoisocitrate <=> (Z)-But-1-ene-1,2,4-tricarboxylate. Homoisocitrate <=> (Z)-But-1-ene-1,2,4-tricarboxylate + H2O (R04371, EC 4.2.1.114). Catalysed by methanogen homoaconitase large subunit: MmarC7_0724; methanogen homoaconitase small subunit: MmarC7_1379.
alpha-D-Glucose <=> alpha-D-Glucose 6-phosphate. alpha-D-Glucose + ADP <=> alpha-D-Glucose 6-phosphate + AMP (R09085, EC 2.7.1.147). Catalysed by ADP-dependent phosphofructokinase/glucokinase: MmarC7_0541.
UDP-glucose <=> D-Glucose 1-phosphate. UTP + D-Glucose 1-phosphate <=> Diphosphate + UDP-glucose (R00289, EC 2.7.7.9). Catalysed by UTP--glucose-1-phosphate uridylyltransferase: MmarC7_0343.
Enzyme N6-(dihydrolipoyl)lysine + NAD+ <=> Enzyme N6-(lipoyl)lysine + NADH + H+ (R07618, EC 1.8.1.4). Catalysed by dihydrolipoyl dehydrogenase: MmarC7_0577.

## Other genes on the map
MmarC7_0465: LOR/SDH bifunctional protein conserved domain protein [K28013; EC 4.3.1.12]

## Modules complete in this genome
Lysine biosynthesis, DAP aminotransferase pathway, aspartate => lysine (M00527)
Valine/isoleucine biosynthesis, pyruvate => valine / 2-oxobutanoate => isoleucine (M00019)
Tryptophan biosynthesis, chorismate => tryptophan (M00023)
C10-C20 isoprenoid biosynthesis, bacteria (M00364)
C10-C20 isoprenoid biosynthesis, archaea (M00365)
Threonine biosynthesis, aspartate => homoserine => threonine (M00018)
Leucine biosynthesis, 2-oxoisovalerate => 2-oxoisocaproate (M00432)
C5 isoprenoid biosynthesis, mevalonate pathway, archaea (M00849)

## Related pathways
Glycolysis / Gluconeogenesis; Citrate cycle (TCA cycle); Pentose phosphate pathway; Arginine biosynthesis; Purine metabolism; Alanine, aspartate and glutamate metabolism; Glycine, serine and threonine metabolism; Monobactam biosynthesis; Cysteine and methionine metabolism; Valine, leucine and isoleucine degradation; Valine, leucine and isoleucine biosynthesis; Lysine biosynthesis; Histidine metabolism; Tryptophan metabolism; Phenylalanine, tyrosine and tryptophan biosynthesis; Novobiocin biosynthesis; Starch and sucrose metabolism; Glycerophospholipid metabolism; Glyoxylate and dicarboxylate metabolism; Butanoate metabolism; Riboflavin metabolism; Pantothenate and CoA biosynthesis; Porphyrin metabolism; Terpenoid backbone biosynthesis; Biosynthesis of various plant secondary metabolites
